AGORA2 Salmonella enterica subsp enterica serovar Heidelberg str 41579: Exchange/demand reaction
Organism: Salmonella enterica subsp enterica serovar Heidelberg str 41579
229 reactions and 114 genes.

- ATP + H2O => ADP + H+ + phosphate in the cytosol. Demand for ATP, Cytosolic, no gene assigned.
- => DNA replication in the cytosol. DNA replication, encoded by (WP_000072047.1 or SEEH1579_RS38060) and SEEH1579_RS37550 and SEEH1579_RS45000 and SEEH1579_RS36860 and SEEH1579_RS31140 and SEEH1579_RS34550 and SEEH1579_RS44965 and (WP_000059093.1 or SEEH1579_RS38045) and unknown genes and SEEH1579_RS34865 and unknown genes and (SEEH1579_RS30305 or WP_001281271.1) and (SEEH1579_RS38360 or SEEH1579_RS43590 or WP_001276120.1) and unknown gene and SEEH1579_RS27335 and SEEH1579_RS26545 and (SEEH1579_RS30925 or WP_000918865.1 or WP_000783667.1 or SEEH1579_RS45145) and unknown genes and SEEH1579_RS38050 and SEEH1579_RS46260.
- => Protein biosynthesis in the cytosol. Protein biosynthesis, encoded by SEEH1579_RS41290 and SEEH1579_RS37105 and SEEH1579_RS32960 and SEEH1579_RS41365 and SEEH1579_RS46285 and SEEH1579_RS41375 and SEEH1579_RS40245 and SEEH1579_RS33495 and SEEH1579_RS34095 and SEEH1579_RS41370 and SEEH1579_RS44295 and SEEH1579_RS35555 and SEEH1579_RS41265 and SEEH1579_RS34915 and SEEH1579_RS27345 and SEEH1579_RS41300 and SEEH1579_RS32290 and SEEH1579_RS41410 and SEEH1579_RS36910 and (SEEH1579_RS46505 or SEEH1579_RS41575) and SEEH1579_RS41295 and SEEH1579_RS41325 and SEEH1579_RS41280 and unknown gene and SEEH1579_RS42425 and SEEH1579_RS33510 and SEEH1579_RS46185 and SEEH1579_RS39050 and unknown gene and SEEH1579_RS42940 and SEEH1579_RS47150 and SEEH1579_RS42930 and SEEH1579_RS33490 and SEEH1579_RS34610 and SEEH1579_RS29920 and SEEH1579_RS47235 and SEEH1579_RS41285 and SEEH1579_RS39040 and unknown gene and SEEH1579_RS41415 and (SEEH1579_RS41210 or WP_001285165.1) and SEEH1579_RS32975 and SEEH1579_RS32285 and SEEH1579_RS29280 and SEEH1579_RS47165 and SEEH1579_RS41315 and SEEH1579_RS40285 and SEEH1579_RS42430 and SEEH1579_RS41380 and SEEH1579_RS0124510 and SEEH1579_RS41350 and SEEH1579_RS37110 and SEEH1579_RS41320 and SEEH1579_RS41245 and SEEH1579_RS36905 and SEEH1579_RS41255 and SEEH1579_RS39045 and SEEH1579_RS41340 and SEEH1579_RS29455 and SEEH1579_RS41260 and unknown gene and SEEH1579_RS33500 and SEEH1579_RS26800 and SEEH1579_RS41330 and SEEH1579_RS41360 and SEEH1579_RS42925 and (SEEH1579_RS26470 or SEEH1579_RS41270) and SEEH1579_RS46360 and SEEH1579_RS33505 and SEEH1579_RS37215 and SEEH1579_RS41310 and SEEH1579_RS41335 and (SEEH1579_RS31135 or SEEH1579_RS26465) and SEEH1579_RS41345 and SEEH1579_RS41305 and SEEH1579_RS41355 and SEEH1579_RS45140.
- => RNA transcription in the cytosol. RNA transcription, encoded by (SEEH1579_RS45150 or WP_001120159.1) and SEEH1579_RS33800 and unknown gene and SEEH1579_RS30830 and (SEEH1579_RS37195 or WP_001031038.1) and (WP_000239725.1 or SEEH1579_RS38040) and SEEH1579_RS41250 and SEEH1579_RS39035 and SEEH1579_RS45115 and unknown gene and SEEH1579_RS32970 and unknown gene and SEEH1579_RS39030.
Boundary reactions, cytosol, leaves the system: 4-Hydroxy-benzyl alcohol; 5-deoxyribose; 5-Methylthio-D-ribose; S-Adenosyl-4-methylthio-2-oxobutanoate; Hydroquinone; Sodium; Biotin; 5-Deoxyadenosine; [ThiS protein].
Boundary reactions, cytosol, both ways: 4,5-dihydroxy-2,3-pentanedione; Produced biomass; Peptidoglycan polymer (n-1 subunits); 5,6-Dimethylbenzimidazole; Sulfur; Thiocarboxy-[ThiS protein].
Boundary reactions, extracellular space, both ways: (S)-propane-1,2-diol; 1,5-Diaminopentane; 2-Dehydro-3-deoxy-D-gluconate; 2-Demethylmenaquinone 8; (3,4-dihydroxyphenyl)acetate; L-dopa; 3-Hydroxyphenylacetate; 4-Aminobutanoate; (4-hydroxyphenyl)acetaldehyde; 5-Aminosalicylic Acid (Mesalamine); 5-Fluorouracil; 7-Aminoclonazepam; chenodeoxycholate; Acetate; N-Acetyl-5-Aminosalicylic Acid; Acetaldehyde; N-acetyl-D-glucosamine; N-Acetylisoniazid; N-acetylneuraminate; Adenine; Adenosine; Adenosylcobalamin; 2-Oxoglutarate; D-alanine; L-alanine; L-alanyl-L-aspartate; L-alanyl-L-glutamine; L-alanyl-L-glutamate; L-alanylglycine; L-alanyl-L-histidine; L-alanyl-L-leucine; L-alanyl-L-threonine; Allantoin; 7-Amino Nitrozepam; L-arabinose; Arabinotriose; Arbutin; L-arginine; L-aspartate; (R)-3-hydroxybutyrate; benzoate; Benzamide; calcium(2+); Cob(I)alamin; Cob(II)alamin; Cadmium; L-cysteinylglycine; Chloramphenicol; Cholate; Citrate; Chloride; Carbon dioxide; Co2+; L-Carnitine; cytosine; crotonobetaine; Cu2+; L-cysteine; Cytidine; Clonazepam; 2-deoxyadenosine; deoxycholic acid; Deoxycytidine; Gemcitabine; 2,2-Difluorodeoxyuridine; glycochenodeoxycholate; Deoxyguanosine; 5,6-Dihydro-5-fluorouracil; Deoxyinosine; Dimethyl sulfide; Dimethyl sulfoxide; Dopamine; 2-deoxy-D-ribose; Deoxyuridine; Ethanolamine; Ethanol; 5-Fluorocytosine; Fe2+; Fe3+; Ferrichrome; Formate; D-Fructose; L-Fucose 1-phosphate; L-fucose; Fumarate; D-Glucose 6-phosphate; D-Galactose; D-Galactarate; D-Galactonate; galactitol; D-Galacturonate; D-Glucosamine; gamma-butyrobetaine; glycolaldehyde; glycocholate; D-glucose; D-gluconate; D-glucarate(2-); D-glucuronate; L-glutamine; L-glutamate; Glycine; Glycyl-L-asparagine; Glycyl-L-aspartate; glycine betaine; Glycerol; Glycerol 3-phosphate; Gly-Cys; Glycyl-L-glutamine; Glycyl-L-glutamate; Glycylleucine; Glycyl-L-methionine; Glycylphenylalanine; Glycylproline; Glycyl-L-tyrosine; Guanosine; proton; Water; Hydrogen sulfide; Hexadecanoate (n-C16:0); Hg2+; L-histidine; Hypoxanthine; L-Idonate; L-isoleucine; Inosine; Isoniazid; potassium; D-lactate; L-lactate; L-leucine; L-lysine; L-malate; Maltose; Maltohexaose; maltotriose; D-Mannose; D-Mannose 6-phosphate; mannotriose (beta-1,4); Melibiose; methanol; D-Methionine; L-methionine; L-methionyl-L-alanine; L-methionine-R-sulfoxide; L-Methionine Sulfoxide; magnesium; Mn2+; D-Mannitol; Menaquinone 8.
Boundary reactions, extracellular space, both ways: Sodium; Nitrosochloramphenicol; Ammonium; nickel; NMN; Nitrite; Nitrate; Nitrazepam, Benzalin, Neozepam; O2; Oxaloacetate; octadecanoate (n-C18:0); Ornithine; oxalate(2-); Lead; p-Cresol; L-phenylalanine; Protoheme; hydrogenphosphate; Pimelate; (R)-Pantothenate; Propionate; Diphosphate; Phenylpropanoate; L-proline; Putrescine; Pyruvate; D-ribose; L-Rhamnose; Salicin; D-glucitol; selenate; selenite; D-serine; L-serine; Siroheme; sulfate; Spermidine; Succinate; Sucrose; Taurine; taurocholate; taurochenodeoxycholate; Taurodeoxycholic acid; Thiamin; L-threonine; Thymidine; trimethylamine; Trimethylamine N-oxide; Trehalose; L-tryptophan; thiosulfate(2-); tetradecanoate (n-C14:0); L-tyrosine; uracil; Uridine; L-valine; Xanthine; xanthosine; aldehydo-D-xylose; Zinc.

Genes: WP_000072047.1, SEEH1579_RS38060, SEEH1579_RS37550, SEEH1579_RS45000, SEEH1579_RS36860, SEEH1579_RS31140, SEEH1579_RS34550, SEEH1579_RS44965, WP_000059093.1, SEEH1579_RS38045, SEEH1579_RS34865, SEEH1579_RS30305, WP_001281271.1, SEEH1579_RS38360, SEEH1579_RS43590, WP_001276120.1, SEEH1579_RS27335, SEEH1579_RS26545, SEEH1579_RS30925, WP_000918865.1, WP_000783667.1, SEEH1579_RS45145, SEEH1579_RS38050, SEEH1579_RS46260, SEEH1579_RS41290, SEEH1579_RS37105, SEEH1579_RS32960, SEEH1579_RS41365, SEEH1579_RS46285, SEEH1579_RS41375, SEEH1579_RS40245, SEEH1579_RS33495, SEEH1579_RS34095, SEEH1579_RS41370, SEEH1579_RS44295, SEEH1579_RS35555, SEEH1579_RS41265, SEEH1579_RS34915, SEEH1579_RS27345, SEEH1579_RS41300, SEEH1579_RS32290, SEEH1579_RS41410, SEEH1579_RS36910, SEEH1579_RS46505, SEEH1579_RS41575, SEEH1579_RS41295, SEEH1579_RS41325, SEEH1579_RS41280, SEEH1579_RS42425, SEEH1579_RS33510, SEEH1579_RS46185, SEEH1579_RS39050, SEEH1579_RS42940, SEEH1579_RS47150, SEEH1579_RS42930, SEEH1579_RS33490, SEEH1579_RS34610, SEEH1579_RS29920, SEEH1579_RS47235, SEEH1579_RS41285, SEEH1579_RS39040, SEEH1579_RS41415, SEEH1579_RS41210, WP_001285165.1, SEEH1579_RS32975, SEEH1579_RS32285, SEEH1579_RS29280, SEEH1579_RS47165, SEEH1579_RS41315, SEEH1579_RS40285, SEEH1579_RS42430, SEEH1579_RS41380, SEEH1579_RS0124510, SEEH1579_RS41350, SEEH1579_RS37110, SEEH1579_RS41320, SEEH1579_RS41245, SEEH1579_RS36905, SEEH1579_RS41255, SEEH1579_RS39045, SEEH1579_RS41340, SEEH1579_RS29455, SEEH1579_RS41260, SEEH1579_RS33500, SEEH1579_RS26800, SEEH1579_RS41330, SEEH1579_RS41360, SEEH1579_RS42925, SEEH1579_RS26470, SEEH1579_RS41270, SEEH1579_RS46360, SEEH1579_RS33505, SEEH1579_RS37215, SEEH1579_RS41310, SEEH1579_RS41335, SEEH1579_RS31135, SEEH1579_RS26465, SEEH1579_RS41345, SEEH1579_RS41305, SEEH1579_RS41355, SEEH1579_RS45140, SEEH1579_RS45150, WP_001120159.1, SEEH1579_RS33800, SEEH1579_RS30830, SEEH1579_RS37195, WP_001031038.1, WP_000239725.1, SEEH1579_RS38040, SEEH1579_RS41250, SEEH1579_RS39035, SEEH1579_RS45115, SEEH1579_RS32970, SEEH1579_RS39030